One subsystem of Path2Models BMID000000140834, a genome-scale metabolic model of Synechococcus sp. (strain ATCC 27264 / PCC 7002 / PR-6): 4 reactions and 2 genes.
The model assigns no subsystems; reactions are grouped by the KEGG pathway of their KEGG reaction, so a group may be only a fragment of its pathway. Arrows are two-way because the pipeline did not curate directions.

1. Donor:hydrogen-peroxide oxidoreductase, EC 1.11.1.21, 1.11.1.7
   4-hydroxycinnamyl alcohol ⇌ p-hydroxyphenyl lignin  (intracellular)
   Genes: SYNPCC7002_A2422
   KEGG R04007

2. Donor:hydrogen-peroxide oxidoreductase, EC 1.11.1.21, 1.11.1.7
   coniferol ⇌ guaiacyl lignin  (intracellular)
   Genes: SYNPCC7002_A2422
   KEGG R02596

3. Donor:hydrogen-peroxide oxidoreductase, EC 1.11.1.21, 1.11.1.7
   sinapyl alcohol ⇌ syringal lignin  (intracellular)
   Genes: SYNPCC7002_A2422
   KEGG R03919

4. beta-D-Glucosyl-2-coumarinate glucohydrolase, EC 3.2.1.21
   H2O + cis-beta-D-glucosyl-2-hydroxycinnamate ⇌ cis-2-coumarate + D-glucopyranose  (intracellular)
   Genes: SYNPCC7002_A0075
   KEGG R04998

Subsystem: Phenylpropanoid biosynthesis